One carbon pool by folate - Escherichia coli B C3029
KEGG pathway ecob00670
Organism: Escherichia coli B C3029 (Prokaryotes > Bacteria > Enterobacteria > Escherichia)
Genes are placed on KEGG's reference pathway by orthology. The organism may not use every step.
Class: Metabolism > Metabolism of cofactors and vitamins

## Betaine biosynthesis, choline => betaine (module M00555, complete in this genome)
(1) Choline => Betaine aldehyde. Choline + Acceptor <=> Betaine aldehyde + Reduced acceptor (R01025, EC 1.1.99.1). Catalysed by choline dehydrogenase: C3029_05150.
(2) Betaine aldehyde => Betaine. Betaine aldehyde + NAD+ + H2O <=> Betaine + NADH + 2 H+ (R02565, EC 1.2.1.8). Catalysed by betaine-aldehyde dehydrogenase: C3029_05155. Alternatively: Betaine aldehyde + NADP+ + H2O <=> Betaine + NADPH + 2 H+ (R02566, EC 1.2.1.8). Catalysed by betaine-aldehyde dehydrogenase: C3029_05155.

## C1-unit interconversion, prokaryotes (module M00140, partly present)
(1) Tetrahydrofolate <=> 5,10-Methylenetetrahydrofolate. 5,10-Methylenetetrahydrofolate + Glycine + H2O <=> Tetrahydrofolate + L-Serine (R00945, EC 2.1.2.1). Catalysed by glycine hydroxymethyltransferase: C3029_16845.
(2) 5,10-Methylenetetrahydrofolate <=> 5,10-Methenyltetrahydrofolate. 5,10-Methylenetetrahydrofolate + NADP+ <=> 5,10-Methenyltetrahydrofolate + NADPH (R01220, EC 1.5.1.5). Catalysed by methylenetetrahydrofolate dehydrogenase (NADP+) / methenyltetrahydrofolate cyclohydrolase: C3029_06245.
(3) 5,10-Methenyltetrahydrofolate <=> 10-Formyltetrahydrofolate. 5,10-Methenyltetrahydrofolate + H2O <=> 10-Formyltetrahydrofolate + H+ (R01655, EC 3.5.4.9). Catalysed by methylenetetrahydrofolate dehydrogenase (NADP+) / methenyltetrahydrofolate cyclohydrolase: C3029_06245.
(4) 10-Formyltetrahydrofolate <=> Tetrahydrofolate. Reaction R00943. No gene is listed for this step.

## Further reactions
L-Methionine => S-Adenosyl-L-methionine. Orthophosphate + Diphosphate + S-Adenosyl-L-methionine <=> ATP + L-Methionine + H2O (R00177, EC 2.5.1.6). Catalysed by S-adenosylmethionine synthetase: C3029_18655.
5-Methyltetrahydrofolate <=> Tetrahydrofolate. 5-Methyltetrahydrofolate + L-Homocysteine <=> Tetrahydrofolate + L-Methionine (R00946, EC 2.1.1.13). Catalysed by 5-methyltetrahydrofolate--homocysteine methyltransferase: metH (C3029_01730).
Tetrahydrofolate <=> 5,10-Methylenetetrahydrofolate. [Protein]-S8-aminomethyldihydrolipoyllysine + Tetrahydrofolate <=> Dihydrolipoylprotein + 5,10-Methylenetetrahydrofolate + Ammonia (R04125, EC 2.1.2.10). Catalysed by glycine cleavage system T protein (aminomethyltransferase): gcvT (C3029_18510).
5,10-Methylenetetrahydrofolate <=> Dihydrofolate. dUMP + 5,10-Methylenetetrahydrofolate <=> Dihydrofolate + dTMP (R02101, EC 2.1.1.45). Catalysed by thymidylate synthase: C3029_18105.
Dihydrofolate <=> Tetrahydrofolate. Tetrahydrofolate + NAD+ <=> Dihydrofolate + NADH + H+ (R00936, EC 1.5.1.3). Catalysed by dihydrofolate reductase: folA (C3029_03995); dihydromonapterin reductase / dihydrofolate reductase: C3029_12380.
Dihydrofolate <=> Tetrahydrofolate. Tetrahydrofolate + NADP+ <=> Dihydrofolate + NADPH + H+ (R00939, EC 1.5.1.3). Catalysed by dihydrofolate reductase: folA; dihydromonapterin reductase / dihydrofolate reductase: C3029_12380.
5,10-Methylenetetrahydrofolate => 5-Methyltetrahydrofolate. 5-Methyltetrahydrofolate + NAD+ <=> 5,10-Methylenetetrahydrofolate + NADH + H+ (R07168, EC 1.5.1.54). Catalysed by methylenetetrahydrofolate reductase (NADH): metF (C3029_01335).
5,10-Methenyltetrahydrofolate => Folinic acid. Folinic acid <=> 5,10-Methenyltetrahydrofolate + H2O (R02300, EC 2.1.2.10). Catalysed by glycine cleavage system T protein (aminomethyltransferase): gcvT.
Folinic acid => 5,10-Methenyltetrahydrofolate. ATP + Folinic acid + H+ <=> ADP + Orthophosphate + 5,10-Methenyltetrahydrofolate (R02301, EC 6.3.3.2). Catalysed by 5-formyltetrahydrofolate cyclo-ligase: C3029_18475.
5,10-Methenyltetrahydrofolate => Tetrahydrofolate. 5'-Phosphoribosylglycinamide + 5,10-Methenyltetrahydrofolate + H2O <=> 5'-Phosphoribosyl-N-formylglycinamide + Tetrahydrofolate (R04326, EC 2.1.2.2). Catalysed by phosphoribosylglycinamide formyltransferase 1: purN (C3029_16575).
10-Formyltetrahydrofolate => Tetrahydrofolate. 10-Formyltetrahydrofolate + H2O <=> Formate + Tetrahydrofolate (R00944, EC 3.5.1.10). Catalysed by formyltetrahydrofolate deformylase: C3029_10570.
10-Formyltetrahydrofolate <=> Tetrahydrofolate. 10-Formyltetrahydrofolate + 5'-Phosphoribosylglycinamide <=> Tetrahydrofolate + 5'-Phosphoribosyl-N-formylglycinamide (R04325, EC 2.1.2.2). Catalysed by phosphoribosylglycinamide formyltransferase 1: purN.
10-Formyltetrahydrofolate <=> Tetrahydrofolate. 10-Formyltetrahydrofolate + 1-(5'-Phosphoribosyl)-5-amino-4-imidazolecarboxamide <=> Tetrahydrofolate + 1-(5'-Phosphoribosyl)-5-formamido-4-imidazolecarboxamide (R04560, EC 2.1.2.3). Catalysed by phosphoribosylaminoimidazolecarboxamide formyltransferase / IMP cyclohydrolase: purH (C3029_01665).
Folate => Tetrahydrofolate. Tetrahydrofolate + 2 NAD+ <=> Folate + 2 NADH + 2 H+ (R00937, EC 1.5.1.3). Catalysed by dihydrofolate reductase: folA.
Folate => Tetrahydrofolate. Tetrahydrofolate + 2 NADP+ <=> Folate + 2 NADPH + 2 H+ (R00940, EC 1.5.1.3). Catalysed by dihydrofolate reductase: folA.
Folate <=> Dihydrofolate. Dihydrofolate + NAD+ <=> Folate + NADH + H+ (R02235, EC 1.5.1.3). Catalysed by dihydrofolate reductase: folA.
Folate <=> Dihydrofolate. Dihydrofolate + NADP+ <=> Folate + NADPH + H+ (R02236, EC 1.5.1.3). Catalysed by dihydrofolate reductase: folA.

## Other genes on the map
C3029_18520: glycine dehydrogenase (aminomethyl-transferring) [K00281; EC 1.4.4.2]
C3029_04330: dihydrolipoamide dehydrogenase [K00382; EC 1.8.1.4]
C3029_18515: glycine cleavage system protein H [K02437]

## Compounds on the reference map, across all species
Tetrahydrofolate; 5,10-Methylenetetrahydrofolate; 10-Formyltetrahydrofolate; Dihydrofolate; 5-Methyltetrahydrofolate; 5,10-Methenyltetrahydrofolate; Folate; 5-Formiminotetrahydrofolate; Folinic acid

## Modules complete in this genome
Tetrahydrofolate biosynthesis, GTP => THF (M00126)
Betaine biosynthesis, choline => betaine (M00555)
Glycine cleavage system (M00621)

## Related pathways
Folate biosynthesis
